One subsystem of AGORA2 Acinetobacter calcoaceticus PHEA 2, a genome-scale metabolic model of Acinetobacter calcoaceticus PHEA 2, version 2.01: 36 reactions and 45 genes.

1. trans-4-Hydroxy-L-proline 2-epimerase, EC 5.1.1.8
   trans-4-hydroxy-L-proline <-> cis-4-Hydroxy-D-proline  (cytosol)
   Genes: g.3519.peg.3441

2. cis-4-Hydroxy-D-proline:oxygen oxidoreductase (deaminating), EC 1.4.3.3
   cis-4-Hydroxy-D-proline + O2 -> 1-Pyrroline-4-hydroxy-2-carboxylate + Hydrogen peroxide + proton  (cytosol)
   Genes: g.3519.peg.3452

3. 1-Pyrroline-4-hydroxy-2-carboxylate aminohydrolase (decyclizing), EC 3.5.4.22
   1-Pyrroline-4-hydroxy-2-carboxylate + Water + proton <-> 2,5-Dioxopentanoate + Ammonium  (cytosol)
   Genes: g.3519.peg.3519 or g.3519.peg.2664

4. 5-deoxyadenosine nuclosidase
   5-Deoxyadenosine + Water -> 5-deoxyribose + Adenine  (cytosol)

5. acetylglutamate kinase, EC 2.7.2.8
   N-acetyl-L-glutamate(2-) + ATP -> N-acetyl-L-gamma-glutamyl phosphate(3-) + ADP  (cytosol)
   Genes: 871585.3.3556_19_1.peg

6. acetylornithine transaminase, EC 2.6.1.11
   N(2)-acetyl-L-ornithine + 2-Oxoglutarate <-> 2-acetamido-5-oxopentanoate + L-glutamate  (cytosol)
   Genes: 871585.3.1387_7.peg

7. glutamate 5-kinase, EC 2.7.2.11
   ATP + L-glutamate -> ADP + L-Glutamate 5-phosphate  (cytosol)
   Genes: 871585.3.1966.peg

8. Adenosylmethionine Decarboxylase, EC 4.1.1.50
   S-Adenosyl-L-methionine + proton <-> S-Adenosylmethioninamine + Carbon dioxide  (cytosol)

9. allophanate hydrolase, EC 3.5.1.54
   Allophanate + Water + 3 proton -> 2 Carbon dioxide + 2 Ammonium  (cytosol)
   Genes: g.3519.peg.3106 or (g.3519.peg.3485 and g.3519.peg.3485)

10. Arginine deiminase, EC 3.5.3.6
   L-arginine + Water -> L-citrulline + Ammonium  (cytosol)

11. arginine decarboxylase, EC 4.1.1.19
   L-arginine + proton -> agmatinium(2+) + Carbon dioxide  (cytosol)
   Genes: g.3519.peg.752 or g.3519.peg.629

12. Agmantine deiminase, EC 3.5.3.12
   agmatinium(2+) + Water -> N-Carbamoylputrescine + Ammonium  (cytosol)
   Genes: g.3519.peg.1403

13. Arginine succinyltransferase, EC 2.3.1.109
   L-arginine + Succinyl-CoA -> Coenzyme A + proton + N2-Succinyl-L-arginine  (cytosol)
   Genes: g.3519.peg.2279 or g.3519.peg.1766

14. Succinylarginine dihydrolase, EC 2.6.1.69
   2 Water + 2 proton + N2-Succinyl-L-arginine -> Carbon dioxide + 2 Ammonium + N2-Succinyl-L-ornithine  (cytosol)
   Genes: g.3519.peg.1306

15. Succinylornithine transaminase, EC 2.6.1.81
   2-Oxoglutarate + N2-Succinyl-L-ornithine -> L-glutamate + N2-Succinyl-L-glutamate 5-semialdehyde  (cytosol)
   Genes: g.3519.peg.2124 or g.3519.peg.1851

16. Succinylglutamic semialdehyde dehydrogenase, EC 1.2.1.71
   Water + Nicotinamide adenine dinucleotide + N2-Succinyl-L-glutamate 5-semialdehyde -> 2 proton + Nicotinamide adenine dinucleotide - reduced + N2-Succinyl-L-glutamate  (cytosol)
   Genes: g.3519.peg.1984

17. Succinylglutamate desuccinylase, EC 3.5.1.96
   Water + N2-Succinyl-L-glutamate -> L-glutamate + Succinate  (cytosol)
   Genes: g.3519.peg.1068 or g.3519.peg.1068

18. putative succinylornthine synthesis (hypothetical reaction)
   Ornithine + Succinate -> Water + N2-Succinyl-L-ornithine  (cytosol)

19. Carbamate kinase
   ATP + Carbon dioxide + Ammonium -> ADP + Carbamoyl phosphate + 2 proton  (cytosol)

20. N-acetylornithine carbamoyltransferase, EC 2.1.3.9
   N(2)-acetyl-L-ornithine + Carbamoyl phosphate -> N-Acetyl-L-citrulline + hydrogenphosphate  (cytosol)
   Genes: 871585.3.peg.1459

21. carboxyspermidine:NADP+ oxidoreductase, EC 1.5.1.43
   L-Aspartate 4-semialdehyde + Nicotinamide adenine dinucleotide phosphate - reduced + Putrescine <-> Carboxyspermidine + Water + Nicotinamide adenine dinucleotide phosphate  (cytosol)

22. carboxyspermidine decarboxylase, EC 4.1.1, 4.1.1.96
   Carboxyspermidine + 2 proton -> Carbon dioxide + Spermidine  (cytosol)

23. L-Erythro-4-Hydroxyglutamate:2-Oxoglutarate Aminotransferase, EC 2.6.1.1
   2-Oxoglutarate + erythro-4-hydroxy-L-glutamate(1-) -> 4-hydroxy-2-oxoglutarate(2-) + L-glutamate  (cytosol)
   Genes: g.3519.peg.3513 or g.3519.peg.3143 or g.3519.peg.2829 or g.3519.peg.3326 or g.3519.peg.2886 or g.3519.peg.2604 or g.3519.peg.1245

24. 2-dehydro-3-deoxy-phosphogluconate aldolase, EC 4.1.2.14
   4-hydroxy-2-oxoglutarate(2-) <-> glyoxylate + Pyruvate  (cytosol)
   Genes: (g.3519.peg.2106 and g.3519.peg.2106) or g.3519.peg.2106

25. gamma-glutamyl-gamma aminobutyric acid dehydrogenase, EC 1.2.1.-
   gamma-glutamyl-gamma-butyraldehyde + Water + Nicotinamide adenine dinucleotide phosphate <-> gamma-glutamyl-gamma aminobutyric acid + 2 proton + Nicotinamide adenine dinucleotide phosphate - reduced  (cytosol)
   Genes: g.3519.peg.2554

26. Gamma-glutamyl-gamma aminobutyric acid dehydrogenase, NAD, EC 1.2.1.-
   gamma-glutamyl-gamma-butyraldehyde + Water + Nicotinamide adenine dinucleotide <-> gamma-glutamyl-gamma aminobutyric acid + 2 proton + Nicotinamide adenine dinucleotide - reduced  (cytosol)
   Genes: g.3519.peg.2554

27. methylthioadenosine nucleosidase, EC 3.2.2.16
   5-Methylthioadenosine + Water -> 5-Methylthio-D-ribose + Adenine  (cytosol)
   Genes: (g.3519.peg.2628 or g.3519.peg.3523 or g.3519.peg.3242) and (g.3519.peg.3242 or g.3519.peg.2628 or g.3519.peg.3523)

28. ornithine cyclodeaminase, EC 4.3.1.12
   Ornithine -> Ammonium + L-proline  (cytosol)
   Genes: 871585.3.1492.peg

29. L-ProlineNADP+ 5-oxidoreductase, EC 1.5.1.2
   Nicotinamide adenine dinucleotide phosphate + L-proline <-> 1-Pyrroline-5-carboxylate + 2 proton + Nicotinamide adenine dinucleotide phosphate - reduced  (cytosol)
   Genes: 871585.3.peg.3511 or 871585.3.peg.494

30. L-ProlineNAD+ 5-Oxidoreductase, EC 1.5.1.2, 1.5.99.8
   Nicotinamide adenine dinucleotide + L-proline -> 1-Pyrroline-5-carboxylate + 2 proton + Nicotinamide adenine dinucleotide - reduced  (cytosol)
   Genes: g.3519.peg.2213 or g.3519.peg.3185

31. Proline Dehydrogenase, EC 1.5.-.-, 1.5.99.8
   Flavin adenine dinucleotide oxidized + L-proline -> 1-Pyrroline-5-carboxylate + Flavin adenine dinucleotide reduced + proton  (cytosol)
   Genes: g.3519.peg.3579

32. proline racemase, EC 5.1.1.4
   L-proline <-> D-proline  (cytosol)
   Genes: g.3519.peg.3441

33. ornithine transaminase, EC 2.6.1.13
   2-Oxoglutarate + Ornithine -> L-Glutamate 5-semialdehyde + L-glutamate  (cytosol)

34. Proline dehydrogenase (trans-4-Hydroxy-L-proline), EC 1.5.99.8
   trans-4-hydroxy-L-proline + Flavin adenine dinucleotide oxidized <-> L-1-Pyrroline-3-hydroxy-5-carboxylate + Flavin adenine dinucleotide reduced + proton  (cytosol)
   Genes: g.3519.peg.3579

35. N-succinyl-L-citrulline desuccinylase (spontaneous)
   Water + N-succinyl-L-citrulline -> L-citrulline + proton + Succinate  (cytosol)

36. urease, EC 3.5.1.5
   Water + 2 proton + Urea -> Carbon dioxide + 2 Ammonium  (cytosol)
   Genes: (g.3519.peg.2977 and g.3519.peg.2848 and g.3519.peg.2257) or (g.3519.peg.2975 and g.3519.peg.2660 and g.3519.peg.2770 and g.3519.peg.2639) or g.3519.peg.1403

Genes: g.3519.peg.3519, g.3519.peg.2664, g.3519.peg.3441, g.3519.peg.3452, 871585.3.3556_19_1.peg, 871585.3.peg.1459, 871585.3.1387_7.peg, g.3519.peg.1403, g.3519.peg.3106, g.3519.peg.3485, g.3519.peg.752, g.3519.peg.629, g.3519.peg.2279, g.3519.peg.1766, g.3519.peg.2106, g.3519.peg.3513, g.3519.peg.3143, g.3519.peg.2829, g.3519.peg.3326, g.3519.peg.2886, g.3519.peg.2604, g.3519.peg.1245, g.3519.peg.2554, 871585.3.1966.peg, g.3519.peg.2628, g.3519.peg.3523, g.3519.peg.3242, 871585.3.1492.peg, 871585.3.peg.3511, 871585.3.peg.494, g.3519.peg.2213, g.3519.peg.3185, g.3519.peg.3579, g.3519.peg.1306, g.3519.peg.1068, g.3519.peg.1984, g.3519.peg.2124, g.3519.peg.1851, g.3519.peg.2977, g.3519.peg.2848, g.3519.peg.2257, g.3519.peg.2975, g.3519.peg.2660, g.3519.peg.2770, g.3519.peg.2639

Subsystem: Arginine and proline metabolism